One subsystem of Path2Models BMID000000142179, a genome-scale metabolic model of Propionibacterium acidipropionici (strain ATCC 4875 / DSM 20272 / JCM 6432 / NBRC 12425 / NCIMB 8070): 8 reactions and 7 genes.
The model assigns no subsystems; reactions are grouped by the KEGG pathway of their KEGG reaction, so a group may be only a fragment of its pathway. Arrows are two-way because the pipeline did not curate directions.

reaction | equation | compartment | EC | gene rule | PMID
Hydrogen selenide:NADP+ oxidoreductase | 2 H(+) + 3 H2O + 3 NADP(+) + hydrogen selenide <-> 5 H(+) + selenous acid + 3 NADPH | intracellular | 1.8.1.2, 1.8.1.9 | PACID_05070 | -
L-selenocysteine selenide-lyase (L-alanine-forming) | H(+) + L-alanine zwitterion + an oxidized electron acceptor + hydrogen selenide <-> AH2 + L-selenocysteine zwitterion | intracellular | 4.4.1.16 | PACID_22470 | -
ATP:selenate adenylyltransferase | 2 H(+) + selenic acid + ATP <-> 2 H(+) + diphosphate(3-) + adenosine 5'-phosphoselenate | intracellular | 2.7.7.4 | PACID_01720 | -
Selenomethionine:tRNAMet ligase (AMP-forming) | diphosphate(3-) + AMP + Sem-tRNA(Met) <-> L-selenomethionine + ATP + tRNA(Met) | intracellular | 6.1.1.10 | PACID_24440 | -
5-methyltetrahydropteroyltri-L-glutamate:L-selenohomocysteine Se-methyltransferase | 5 H(+) + L-selenomethionine + tetrahydropteroyltri-L-glutamate(4-) <-> 5 H(+) + selenohomocysteine + 5-methyltetrahydropteroyltri-L-glutamate(4-) | intracellular | 2.1.1.13, 2.1.1.14 | PACID_00410 or PACID_17540 | -
Selenocystathionine L-homocysteine-lyase (deaminating) | 2 H(+) + NH4(+) + pyruvate + selenohomocysteine <-> 2 H(+) + L-selenocystathionine + H2O | intracellular | 4.4.1.8 | PACID_30430 | -
Se-methyl-L-selenocysteine methaneselenol-lyase (deaminating; pyruvate-forming) | H2O + Se-methyl-L-selenocysteine zwitterion <-> NH4(+) + pyruvate + methylselenol | intracellular | 4.4.1.16 | PACID_22470 | -
methaneselenol:NADP+ oxidoreductase | 2 H2O + 2 NADP(+) + methylselenol <-> 2 H(+) + Methylselenic acid + 2 NADPH | intracellular | 1.8.1.9 | PACID_05070 | -

Subsystem: Selenocompound metabolism